AGORA2 Escherichia coli O7 K1 str CE10: CoA synthesis
Organism: Escherichia coli O7 K1 str CE10
12 reactions and 11 genes.

1. 3-methyl-2-oxobutanoate hydroxymethyltransferase (MOHMT), EC 2.1.2.11
   3-methyl-2-oxobutanoate + H2O + 5,10-Methylenetetrahydrofolate -> 2-Dehydropantoate + 5,6,7,8-Tetrahydrofolate  (cytosol)
   Genes: 1072459.4.142.peg

2. 2-dehydropantoate 2-reductase (DPR), EC 1.1.1.169
   2-Dehydropantoate + H+ + NADPH -> NADP+ + (R)-Pantoate  (cytosol)
   Genes: 1072459.4.401.peg

3. pantothenate synthase (PANTS), EC 6.3.2.1
   beta-alanine + ATP + (R)-Pantoate -> AMP + H+ + (R)-Pantothenate + Diphosphate  (cytosol)
   Genes: 1072459.4.141.peg

4. Pantothenate Kinase (PNTK), EC 2.7.1.33
   ATP + (R)-Pantothenate -> D-4-Phosphopantothenate + ADP + H+  (cytosol)
   Genes: 1072459.4.3413_7.peg or 1072459.4.4688_7.peg

5. Phosphopantothenate-Cysteine Ligase (PPNCL3), EC 6.3.2.-, 6.3.2.5
   D-4-Phosphopantothenate + ATP + L-cysteine -> N-((R)-4-Phosphopantothenoyl)-L-cysteine + AMP + H+ + Diphosphate  (cytosol)
   Genes: CE10_RS21650

6. Phosphopantothenoylcysteine Decarboxylase (PPCDC), EC 4.1.1.36
   N-((R)-4-Phosphopantothenoyl)-L-cysteine + H+ -> CO2 + Pantetheine 4-phosphate  (cytosol)
   Genes: 1072459.4.4253.peg

7. Phosphopantetheine Adenylyltransferase (Ec 2.7.7.3) (PTPAT)
   ATP + H+ + Pantetheine 4-phosphate -> Dephospho-CoA + Diphosphate  (cytosol)
   Genes: 1072459.4.4248_15.peg

8. Dephospho Coenzyme A Kinase (DPCOAK), EC 2.7.1.24
   ATP + Dephospho-CoA -> ADP + CoA + H+  (cytosol)
   Genes: 1072459.4.109_12.peg

9. ATP:Pantothenate 4-Phosphotransferase (r0578), EC 2.7.1.33
   ATP + pantetheine <-> ADP + H+ + Pantetheine 4-phosphate  (cytosol)
   Genes: 1072459.4.3413_7.peg or 1072459.4.4688_7.peg

10. (R)-4-Phosphopantothenate:L-Cysteine Ligase Ec:6.3.2.5 (r0671)
   D-4-Phosphopantothenate + CTP + L-cysteine -> N-((R)-4-Phosphopantothenoyl)-L-cysteine + CMP + H+ + Diphosphate  (cytosol)
   Genes: 1072459.4.4253.peg

11. acyl-carrier protein synthase (ACPS1), EC 2.7.8.7
   apoprotein + CoA -> acyl carrier protein + H+ + adenosine 3,5-bismonophosphate(4-)  (cytosol)
   Genes: CE10_RS15535

12. [acyl-carrier-protein] phosphodiesterase (ACPpds), EC 3.1.4.14
   acyl carrier protein + H2O -> apoprotein + H+ + Pantetheine 4-phosphate  (cytosol)
   Genes: CE10_RS01925

Genes: CE10_RS15535, CE10_RS01925, 1072459.4.109_12.peg, 1072459.4.401.peg, 1072459.4.142.peg, 1072459.4.141.peg, 1072459.4.3413_7.peg, 1072459.4.4688_7.peg, 1072459.4.4253.peg, CE10_RS21650, 1072459.4.4248_15.peg